AGORA2 Haemophilus parainfluenzae HK262: Galactose metabolism
Organism: Haemophilus parainfluenzae HK262
8 reactions and 16 genes.
Reactions are grouped by the subsystem they have in other AGORA2 strains.

1. 2-dehydro-3-deoxy-6-phosphogalactonate aldolase, EC 4.1.2.21
   2-Dehydro-3-deoxy-D-galactonate 6-phosphate <=> Glyceraldehyde 3-phosphate + Pyruvate  (cytoplasm)
   Genes: HMPREF1118_RS08540 or WP_005697339.1

2. UTP-Glucose-1-Phosphate Uridylyltransferase, EC 2.7.7.9
   D-Glucose 1-phosphate + H+ + UTP <=> Diphosphate + UDPglucose  (cytoplasm)
   Genes: WP_005698604.1 or HMPREF1118_RS02440

3. UDPglucose 4-Epimerase, EC 5.1.3.2
   UDPglucose <=> UDP-D-galactose(2-)  (cytoplasm)
   Genes: HMPREF1118_RS06205 or galE or HMPREF1118_RS05090

4. Galactose-1-Phosphate Uridylyltransferase, EC 2.7.7.10, 2.7.7.64
   D-galactopyranose 1-phosphate + H+ + UTP <=> Diphosphate + UDP-D-galactose(2-)  (cytoplasm)
   Genes: HMPREF1118_RS01335 or WP_005697079.1 or HMPREF1118_RS09495 or galT

5. 3-Ketolactose galactohydrolase
   3-Ketolactose + H2O <=> 3-Keto-beta-D-galactose + beta D-glucose  (cytoplasm)
   Genes: HMPREF1118_RS04325 or WP_005698209.1

6. b-galactosidase, EC 3.2.1.23
   H2O + Lactose => D-Galactose + D-glucose  (cytoplasm)
   Genes: HMPREF1118_RS04325 or WP_005698209.1 or WP_005698209.1 or HMPREF1118_RS04325

7. Galactokinase, EC 2.7.1.6
   ATP + D-Galactose => ADP + D-galactopyranose 1-phosphate + H+  (cytoplasm)
   Genes: HMPREF1118_RS09500 or WP_005697152.1

8. 1,4-Lactone hydroxyacylhydrolase
   1,4-Lactone + H2O <=> 4-Hydroxyacid + H+  (cytoplasm)
   Genes: WP_005698301.1